One subsystem of AGORA2 Streptococcus agalactiae CCUG 28551, a genome-scale metabolic model of Streptococcus agalactiae CCUG 28551, version 2.01: 8 reactions and 6 genes.

reaction | equation | compartment | EC | gene rule | PMID
geranylgeranyltranstransferase | 2-trans,6-trans,10-trans-geranylgeranyl diphosphate(3-) + Isopentenyl diphosphate -> all-trans-Pentaprenyl diphosphate + Diphosphate | cytosol | 2.5.1.81 | SAG0054_RS114725 | -
trans-pentaprenyltranstransferase | Isopentenyl diphosphate + all-trans-Pentaprenyl diphosphate -> all-trans-Hexaprenyl diphosphate + Diphosphate | cytosol | 2.5.1.90 | SAG0054_RS114725 | -
trans-hexaprenyltranstransferase | all-trans-Hexaprenyl diphosphate + Isopentenyl diphosphate -> all-trans-Heptaprenyl diphosphate + Diphosphate | cytosol | 2.5.1.30 | SAG0054_RS114725 and unknown gene | -
all-trans-Heptaprenyltransferase | all-trans-Heptaprenyl diphosphate + Isopentenyl diphosphate -> all-trans-Octaprenyl diphosphate + Diphosphate | cytosol | 2.5.1.90 | - | -
dimethylallyl-diphosphate:leachianone-G 2-dimethylallyltransferase | Dimethylallyl diphosphate + Leachianone G <-> Diphosphate + Sophoraflavanone G | cytosol | - | SAG0054_RS117750 | -
2-C-methyl-D-erythritol 4-phosphate cytidylyltransferase | 2-C-methyl-D-erythritol 4-phosphate + CTP + H+ -> 4-(cytidine 5-diphospho)-2-C-methyl-D-erythritol + Diphosphate | cytosol | 2.7.7.60 | SAG0054_RS111920 or WP_001868335.1 | -
4-(cytidine 5-diphospho)-2-C-methyl-D-erythritol kinase | 4-(cytidine 5-diphospho)-2-C-methyl-D-erythritol + ATP -> 2-phospho-4-(cytidine 5-diphospho)-2-C-methyl-D-erythritol + ADP + H+ | cytosol | 2.7.1.148 | SAG0054_RS116015 | -
S-prenyl-L-cysteine:oxygen oxidoreductase | H2O + O2 + Prenyl-L-cysteine -> L-cysteine + Hydrogen peroxide + Prenal | cytosol | - | WP_000438899.1 | -

Subsystem: Terpenoid backbone biosynthesis